Biosynthesis of secondary metabolites - Pseudomonas canadensis (part 1 of 3)
KEGG pathway pcaa01110
Organism: Pseudomonas canadensis (Prokaryotes > Bacteria > other Gammaproteobacteria > Pseudomonas)
Projected from a reference pathway through KEGG orthologs, so not all of it need apply to this organism.
Class: Pathway map

Valine/isoleucine biosynthesis, pyruvate => valine / 2-oxobutanoate => isoleucine (module M00019, complete in this genome)
Step 1: Pyruvate <=> (S)-2-Acetolactate. (S)-2-Acetolactate + CO2 <=> 2 Pyruvate (R00226, EC 2.2.1.6). Catalysed by acetolactate synthase I/II/III large subunit: V6L78_08410, V6L78_26540; acetolactate synthase I/III small subunit: ilvN (V6L78_08415).
Step 2: (S)-2-Acetolactate <=> 3-Hydroxy-3-methyl-2-oxobutanoic acid (R05071, EC 1.1.1.86). Catalysed by ketol-acid reductoisomerase: ilvC (V6L78_08420).
Step 3: 3-Hydroxy-3-methyl-2-oxobutanoic acid <=> (R)-2,3-Dihydroxy-3-methylbutanoate. (R)-2,3-Dihydroxy-3-methylbutanoate + NADP+ <=> 3-Hydroxy-3-methyl-2-oxobutanoic acid + NADPH + H+ (R04440, EC 1.1.1.86). Catalysed by ketol-acid reductoisomerase: ilvC.
* Alternative to steps 2-3: (S)-2-Acetolactate => (R)-2,3-Dihydroxy-3-methylbutanoate. (R)-2,3-Dihydroxy-3-methylbutanoate + NADP+ <=> (S)-2-Acetolactate + NADPH + H+ (R04439, EC 1.1.1.86). Catalysed by ketol-acid reductoisomerase: ilvC.
Step 4: (R)-2,3-Dihydroxy-3-methylbutanoate <=> 3-Methyl-2-oxobutanoic acid. (R)-2,3-Dihydroxy-3-methylbutanoate <=> 3-Methyl-2-oxobutanoic acid + H2O (R04441, EC 4.2.1.9). Catalysed by dihydroxy-acid dehydratase: ilvD (V6L78_05035).
Step 5: 3-Methyl-2-oxobutanoic acid <=> L-Valine. L-Valine + 2-Oxoglutarate <=> 3-Methyl-2-oxobutanoic acid + L-Glutamate (R01214, EC 2.6.1.42). Catalysed by branched-chain amino acid aminotransferase: V6L78_14785.
Step 6: New starting compound: 2-Oxobutanoate <=> (S)-2-Aceto-2-hydroxybutanoate. Pyruvate + 2-Oxobutanoate <=> (S)-2-Aceto-2-hydroxybutanoate + CO2 (R08648, EC 2.2.1.6). Catalysed by acetolactate synthase I/II/III large subunit: V6L78_08410, V6L78_26540; acetolactate synthase I/III small subunit: ilvN.
Step 7: (S)-2-Aceto-2-hydroxybutanoate <=> (R)-3-Hydroxy-3-methyl-2-oxopentanoate (R05069, EC 1.1.1.86). Catalysed by ketol-acid reductoisomerase: ilvC.
Step 8: (R)-3-Hydroxy-3-methyl-2-oxopentanoate <=> (R)-2,3-Dihydroxy-3-methylpentanoate. (R)-2,3-Dihydroxy-3-methylpentanoate + NADP+ <=> (R)-3-Hydroxy-3-methyl-2-oxopentanoate + NADPH + H+ (R05068, EC 1.1.1.86). Catalysed by ketol-acid reductoisomerase: ilvC.
Step 9: (R)-2,3-Dihydroxy-3-methylpentanoate <=> (S)-3-Methyl-2-oxopentanoic acid. (R)-2,3-Dihydroxy-3-methylpentanoate <=> (S)-3-Methyl-2-oxopentanoic acid + H2O (R05070, EC 4.2.1.9). Catalysed by dihydroxy-acid dehydratase: ilvD.
Step 10: (S)-3-Methyl-2-oxopentanoic acid <=> L-Isoleucine. L-Isoleucine + 2-Oxoglutarate <=> (S)-3-Methyl-2-oxopentanoic acid + L-Glutamate (R02199, EC 2.6.1.42). Catalysed by branched-chain amino acid aminotransferase: V6L78_14785.

Heme biosynthesis, plants and bacteria, glutamate => heme (module M00121, complete in this genome)
Step 1: L-Glutamate <=> L-Glutamyl-tRNA(Glu). tRNA(Glu) + L-Glutamate + ATP <=> L-Glutamyl-tRNA(Glu) + Diphosphate + AMP (R05578, EC 6.1.1.17). Catalysed by glutamyl-tRNA synthetase: gltX (V6L78_13845).
Step 2: L-Glutamyl-tRNA(Glu) <=> (S)-4-Amino-5-oxopentanoate. L-Glutamyl-tRNA(Glu) + NADPH + H+ <=> (S)-4-Amino-5-oxopentanoate + tRNA(Glu) + NADP+ (R04109, EC 1.2.1.70). Catalysed by glutamyl-tRNA reductase: hemA (V6L78_30950).
Step 3: (S)-4-Amino-5-oxopentanoate <=> 5-Aminolevulinate. 5-Aminolevulinate <=> (S)-4-Amino-5-oxopentanoate (R02272, EC 5.4.3.8). Catalysed by glutamate-1-semialdehyde 2,1-aminomutase: hemL (V6L78_07255).
Step 4: 5-Aminolevulinate <=> Porphobilinogen. 2 5-Aminolevulinate <=> Porphobilinogen + 2 H2O (R00036, EC 4.2.1.24). Catalysed by porphobilinogen synthase: hemB (V6L78_04460), hemB (V6L78_23275).
Step 5: Porphobilinogen <=> Hydroxymethylbilane. 4 Porphobilinogen + H2O <=> Hydroxymethylbilane + 4 Ammonia (R00084, EC 2.5.1.61). Catalysed by hydroxymethylbilane synthase: hemC (V6L78_04355).
Step 6: Hydroxymethylbilane <=> Uroporphyrinogen III. Hydroxymethylbilane <=> Uroporphyrinogen III + H2O (R03165, EC 4.2.1.75). Catalysed by uroporphyrinogen-III synthase: V6L78_04360.
Step 7: Uroporphyrinogen III <=> Coproporphyrinogen III. Uroporphyrinogen III <=> Coproporphyrinogen III + 4 CO2 (R03197, EC 4.1.1.37). Catalysed by uroporphyrinogen decarboxylase: hemE (V6L78_01285).
Step 8: Coproporphyrinogen III <=> Protoporphyrinogen IX. Coproporphyrinogen III + Oxygen <=> Protoporphyrinogen IX + 2 CO2 + 2 H2O (R03220, EC 1.3.3.3). Catalysed by coproporphyrinogen III oxidase: hemF (V6L78_03170). Alternatively: Coproporphyrinogen III + 2 S-Adenosyl-L-methionine <=> Protoporphyrinogen IX + 2 CO2 + 2 L-Methionine + 2 5'-Deoxyadenosine (R06895, EC 1.3.98.3). Catalysed by oxygen-independent coproporphyrinogen III oxidase: hemN (V6L78_11645).
Step 9: Protoporphyrinogen IX => Protoporphyrin. Protoporphyrinogen IX + 3 Acceptor <=> Protoporphyrin + 3 Reduced acceptor (R12605, EC 1.3.99.-). Catalysed by protoporphyrinogen IX oxidase: hemJ (V6L78_06405).
Step 10: Protoporphyrin <=> Heme. Protoporphyrin + Fe2+ <=> Heme + 2 H+ (R00310, EC 4.98.1.1). Catalysed by protoporphyrin/coproporphyrin ferrochelatase: hemH (V6L78_30855).

Riboflavin biosynthesis, plants and bacteria, GTP => riboflavin/FMN/FAD (module M00125, complete in this genome)
Step 1: GTP <=> 2,5-Diamino-6-(5-phospho-D-ribosylamino)pyrimidin-4(3H)-one. GTP + 4 H2O <=> Formate + 2,5-Diamino-6-(5-phospho-D-ribosylamino)pyrimidin-4(3H)-one + 2 Orthophosphate (R00425, EC 3.5.4.25). Catalysed by GTP cyclohydrolase II: ribA (V6L78_06860); 3,4-dihydroxy 2-butanone 4-phosphate synthase / GTP cyclohydrolase II: ribBA (V6L78_06835).
Step 2: 2,5-Diamino-6-(5-phospho-D-ribosylamino)pyrimidin-4(3H)-one <=> 5-Amino-6-(5'-phosphoribosylamino)uracil. 2,5-Diamino-6-(5-phospho-D-ribosylamino)pyrimidin-4(3H)-one + H2O <=> 5-Amino-6-(5'-phosphoribosylamino)uracil + Ammonia (R03459, EC 3.5.4.26). Catalysed by diaminohydroxyphosphoribosylaminopyrimidine deaminase / 5-amino-6-(5-phosphoribosylamino)uracil reductase: ribD (V6L78_06825).
Step 3: 5-Amino-6-(5'-phosphoribosylamino)uracil <=> 5-Amino-6-(5'-phospho-D-ribitylamino)uracil. 5-Amino-6-(5'-phospho-D-ribitylamino)uracil + NADP+ <=> 5-Amino-6-(5'-phosphoribosylamino)uracil + NADPH + H+ (R03458, EC 1.1.1.193). Catalysed by diaminohydroxyphosphoribosylaminopyrimidine deaminase / 5-amino-6-(5-phosphoribosylamino)uracil reductase: ribD.
Step 4: 5-Amino-6-(5'-phospho-D-ribitylamino)uracil <=> 5-Amino-6-(1-D-ribitylamino)uracil. 5-Amino-6-(5'-phospho-D-ribitylamino)uracil + H2O <=> 5-Amino-6-(1-D-ribitylamino)uracil + Orthophosphate (R07280, EC 3.1.3.104). Catalysed by FMN hydrolase / 5-amino-6-(5-phospho-D-ribitylamino)uracil phosphatase: V6L78_04280.
Step 5: New starting compound: D-Ribulose 5-phosphate <=> L-3,4-Dihydroxybutan-2-one 4-phosphate. D-Ribulose 5-phosphate <=> L-3,4-Dihydroxybutan-2-one 4-phosphate + Formate (R07281, EC 4.1.99.12). Catalysed by 3,4-dihydroxy 2-butanone 4-phosphate synthase / GTP cyclohydrolase II: ribBA.
Step 6: 5-Amino-6-(1-D-ribitylamino)uracil + L-3,4-Dihydroxybutan-2-one 4-phosphate <=> 6,7-Dimethyl-8-(D-ribityl)lumazine. 5-Amino-6-(1-D-ribitylamino)uracil + L-3,4-Dihydroxybutan-2-one 4-phosphate <=> 6,7-Dimethyl-8-(D-ribityl)lumazine + 2 H2O + Orthophosphate (R04457, EC 2.5.1.78). Catalysed by 6,7-dimethyl-8-ribityllumazine synthase: ribE (V6L78_06840), V6L78_10745.
Step 7: 6,7-Dimethyl-8-(D-ribityl)lumazine <=> Riboflavin. 2 6,7-Dimethyl-8-(D-ribityl)lumazine <=> Riboflavin + 5-Amino-6-(1-D-ribitylamino)uracil (R00066, EC 2.5.1.9). Catalysed by riboflavin synthase: V6L78_06830.
Step 8: Riboflavin <=> FMN. ATP + Riboflavin <=> ADP + FMN (R00549, EC 2.7.1.26). Catalysed by riboflavin kinase / FMN adenylyltransferase: ribF (V6L78_30795).
Step 9: FMN <=> FAD. ATP + FMN <=> Diphosphate + FAD (R00161, EC 2.7.7.2). Catalysed by riboflavin kinase / FMN adenylyltransferase: ribF.

Histidine biosynthesis, PRPP => histidine (module M00026, complete in this genome)
Step 1: 5-Phospho-alpha-D-ribose 1-diphosphate <=> 1-(5-Phospho-D-ribosyl)-ATP. 1-(5-Phospho-D-ribosyl)-ATP + Diphosphate <=> ATP + 5-Phospho-alpha-D-ribose 1-diphosphate (R01071, EC 2.4.2.17). Catalysed by ATP phosphoribosyltransferase: hisG (V6L78_30100); ATP phosphoribosyltransferase regulatory subunit: V6L78_00765.
Step 2: 1-(5-Phospho-D-ribosyl)-ATP <=> Phosphoribosyl-AMP. 1-(5-Phospho-D-ribosyl)-ATP + H2O <=> Phosphoribosyl-AMP + Diphosphate (R04035, EC 3.6.1.31). Catalysed by phosphoribosyl-ATP pyrophosphohydrolase: V6L78_01445.
Step 3: Phosphoribosyl-AMP <=> 5-(5-Phospho-D-ribosylaminoformimino)-1-(5-phosphoribosyl)-imidazole-4-carboxamide. Phosphoribosyl-AMP + H2O <=> 5-(5-Phospho-D-ribosylaminoformimino)-1-(5-phosphoribosyl)-imidazole-4-carboxamide (R04037, EC 3.5.4.19). Catalysed by phosphoribosyl-AMP cyclohydrolase: hisI (V6L78_01440), hisI (V6L78_03540).
Step 4: 5-(5-Phospho-D-ribosylaminoformimino)-1-(5-phosphoribosyl)-imidazole-4-carboxamide <=> N-(5'-Phospho-D-1'-ribulosylformimino)-5-amino-1-(5''-phospho-D-ribosyl)-4-imidazolecarboxamide (R04640, EC 5.3.1.16). Catalysed by phosphoribosylformimino-5-aminoimidazole carboxamide ribotide isomerase: hisA (V6L78_01725).
Step 5: N-(5'-Phospho-D-1'-ribulosylformimino)-5-amino-1-(5''-phospho-D-ribosyl)-4-imidazolecarboxamide <=> D-erythro-1-(Imidazol-4-yl)glycerol 3-phosphate. N-(5'-Phospho-D-1'-ribulosylformimino)-5-amino-1-(5''-phospho-D-ribosyl)-4-imidazolecarboxamide + L-Glutamine <=> D-erythro-1-(Imidazol-4-yl)glycerol 3-phosphate + 1-(5'-Phosphoribosyl)-5-amino-4-imidazolecarboxamide + L-Glutamate (R04558, EC 4.3.2.10). Catalysed by imidazole glycerol-phosphate synthase subunit HisF: hisF (V6L78_01720); imidazole glycerol-phosphate synthase subunit HisH: hisH (V6L78_01735).
Step 6: D-erythro-1-(Imidazol-4-yl)glycerol 3-phosphate <=> 3-(Imidazol-4-yl)-2-oxopropyl phosphate. D-erythro-1-(Imidazol-4-yl)glycerol 3-phosphate <=> 3-(Imidazol-4-yl)-2-oxopropyl phosphate + H2O (R03457, EC 4.2.1.19). Catalysed by imidazoleglycerol-phosphate dehydratase: hisB (V6L78_01740).
Step 7: 3-(Imidazol-4-yl)-2-oxopropyl phosphate <=> L-Histidinol phosphate. L-Histidinol phosphate + 2-Oxoglutarate <=> 3-(Imidazol-4-yl)-2-oxopropyl phosphate + L-Glutamate (R03243, EC 2.6.1.9). Catalysed by histidinol-phosphate aminotransferase: V6L78_08865, hisC (V6L78_25865), hisC (V6L78_30090).
Step 8: L-Histidinol phosphate <=> L-Histidinol. Reaction R03013. No gene is listed for this step.
Step 9: L-Histidinol <=> L-Histidinal. L-Histidinol + NAD+ <=> L-Histidinal + NADH + H+ (R03012, EC 1.1.1.23). Catalysed by histidinol dehydrogenase: hisD (V6L78_30095).
Step 10: L-Histidinal <=> L-Histidine. L-Histidinal + H2O + NAD+ <=> L-Histidine + NADH + H+ (R01163, EC 1.1.1.23). Catalysed by histidinol dehydrogenase: hisD.

Ubiquinone biosynthesis, prokaryotes, chorismate (+ polyprenyl-PP) => ubiquinol (module M00117, complete in this genome)
Step 1: Chorismate <=> 4-Hydroxybenzoate. 4-Hydroxybenzoate + Pyruvate <=> Chorismate (R01302, EC 4.1.3.40). Catalysed by chorismate lyase: V6L78_03840.
Step 2: 4-Hydroxybenzoate + all-trans-Polyprenyl diphosphate <=> 4-Hydroxy-3-polyprenylbenzoate. all-trans-Polyprenyl diphosphate + 4-Hydroxybenzoate <=> 4-Hydroxy-3-polyprenylbenzoate + Diphosphate (R05000, EC 2.5.1.39). Catalysed by 4-hydroxybenzoate polyprenyltransferase: ubiA (V6L78_03835).
Step 3: 4-Hydroxy-3-polyprenylbenzoate <=> 2-Polyprenylphenol. 2-Polyprenylphenol + CO2 <=> 4-Hydroxy-3-polyprenylbenzoate (R04985, EC 4.1.1.98). Catalysed by 4-hydroxy-3-polyprenylbenzoate decarboxylase: ubiD (V6L78_04530); flavin prenyltransferase: ubiX (V6L78_07045).
Step 4: 2-Polyprenylphenol <=> 2-Polyprenyl-6-hydroxyphenol. 2-Polyprenylphenol + NADPH + H+ + Oxygen <=> 2-Polyprenyl-6-hydroxyphenol + NADP+ + H2O (R08768, EC 1.14.13.240). Catalysed by 2-polyprenylphenol 6-hydroxylase: V6L78_04635.
Step 5: 2-Polyprenyl-6-hydroxyphenol <=> 2-Polyprenyl-6-methoxyphenol. 2-Polyprenyl-6-hydroxyphenol + S-Adenosyl-L-methionine <=> 2-Polyprenyl-6-methoxyphenol + S-Adenosyl-L-homocysteine (R08769, EC 2.1.1.222). Catalysed by 2-polyprenyl-6-hydroxyphenyl methylase / 3-demethylubiquinone-9 3-methyltransferase: ubiG (V6L78_25895).
Step 6: 2-Polyprenyl-6-methoxyphenol <=> 2-Methoxy-6-all-trans-polyprenyl-1,4-benzoquinol. 2-Polyprenyl-6-methoxyphenol + Oxygen <=> 2-Methoxy-6-all-trans-polyprenyl-1,4-benzoquinol + H2O (R12658, EC 1.14.13.-). Catalysed by 2-octaprenyl-6-methoxyphenol hydroxylase: ubiH (V6L78_04625).
Step 7: 2-Methoxy-6-all-trans-polyprenyl-1,4-benzoquinol <=> 5-Methoxy-2-methyl-3-(all-trans-polyprenyl)benzene-1,4-diol. S-Adenosyl-L-methionine + 2-Methoxy-6-all-trans-polyprenyl-1,4-benzoquinol <=> S-Adenosyl-L-homocysteine + 5-Methoxy-2-methyl-3-(all-trans-polyprenyl)benzene-1,4-diol (R09737, EC 2.1.1.201). Catalysed by demethylmenaquinone methyltransferase / 2-methoxy-6-polyprenyl-1,4-benzoquinol methylase: ubiE (V6L78_01425).
Step 8: 5-Methoxy-2-methyl-3-(all-trans-polyprenyl)benzene-1,4-diol <=> 3-Demethylubiquinol. 5-Methoxy-2-methyl-3-(all-trans-polyprenyl)benzene-1,4-diol + Reduced acceptor + Oxygen <=> 3-Demethylubiquinol + Acceptor + H2O (R12067, EC 1.14.99.60). Catalysed by 3-demethoxyubiquinol 3-hydroxylase: coq7 (V6L78_06380).
Step 9: 3-Demethylubiquinol <=> Ubiquinol. S-Adenosyl-L-methionine + 3-Demethylubiquinol <=> S-Adenosyl-L-homocysteine + Ubiquinol (R12657, EC 2.1.1.64). Catalysed by 2-polyprenyl-6-hydroxyphenyl methylase / 3-demethylubiquinone-9 3-methyltransferase: ubiG.

Siroheme biosynthesis, glutamyl-tRNA => siroheme (module M00846, complete in this genome)
Step 1: L-Glutamyl-tRNA(Glu) <=> (S)-4-Amino-5-oxopentanoate. Reaction R04109 (hemA), as in step 2 of module M00121.
Step 2: (S)-4-Amino-5-oxopentanoate <=> 5-Aminolevulinate. Reaction R02272 (hemL), as in step 3 of module M00121.
Step 3: 5-Aminolevulinate <=> Porphobilinogen. Reaction R00036 (hemB), as in step 4 of module M00121.
Step 4: Porphobilinogen <=> Hydroxymethylbilane. Reaction R00084 (hemC), as in step 5 of module M00121.
Step 5: Hydroxymethylbilane <=> Uroporphyrinogen III. Reaction R03165 (V6L78_04360), as in step 6 of module M00121.
Step 6: Uroporphyrinogen III <=> Precorrin 2. 2 S-Adenosyl-L-methionine + Uroporphyrinogen III <=> 2 S-Adenosyl-L-homocysteine + Precorrin 2 (R03194, EC 2.1.1.107). Catalysed by uroporphyrin-III C-methyltransferase / precorrin-2 dehydrogenase / sirohydrochlorin ferrochelatase: cysG (V6L78_15965); uroporphyrin-III C-methyltransferase: cobA (V6L78_11435); uroporphyrin-III C-methyltransferase: V6L78_04365.
Step 7: Precorrin 2 <=> Sirohydrochlorin. Precorrin 2 + NAD+ <=> Sirohydrochlorin + NADH + H+ (R03947, EC 1.3.1.76). Catalysed by uroporphyrin-III C-methyltransferase / precorrin-2 dehydrogenase / sirohydrochlorin ferrochelatase: cysG.
Step 8: Sirohydrochlorin <=> Siroheme. Siroheme + 2 H+ <=> Fe2+ + Sirohydrochlorin (R02864, EC 4.99.1.4). Catalysed by uroporphyrin-III C-methyltransferase / precorrin-2 dehydrogenase / sirohydrochlorin ferrochelatase: cysG.

Shikimate pathway, phosphoenolpyruvate + erythrose-4P => chorismate (module M00022, complete in this genome)
Step 1: Phosphoenolpyruvate + D-Erythrose 4-phosphate <=> 2-Dehydro-3-deoxy-D-arabino-heptonate 7-phosphate. Phosphoenolpyruvate + D-Erythrose 4-phosphate + H2O <=> 2-Dehydro-3-deoxy-D-arabino-heptonate 7-phosphate + Orthophosphate (R01826, EC 2.5.1.54). Catalysed by 3-deoxy-7-phosphoheptulonate synthase: V6L78_22945, V6L78_25480, V6L78_25575.
Step 2: 2-Dehydro-3-deoxy-D-arabino-heptonate 7-phosphate <=> 3-Dehydroquinate. 2-Dehydro-3-deoxy-D-arabino-heptonate 7-phosphate <=> 3-Dehydroquinate + Orthophosphate (R03083, EC 4.2.3.4). Catalysed by 3-dehydroquinate synthase: aroB (V6L78_01305).
Step 3: 3-Dehydroquinate <=> 3-Dehydroshikimate. 3-Dehydroquinate <=> 3-Dehydroshikimate + H2O (R03084, EC 4.2.1.10). Catalysed by 3-dehydroquinate dehydratase II: aroQ (V6L78_00310), aroQ (V6L78_07455), V6L78_13525.
Step 4: 3-Dehydroshikimate <=> Shikimate. Shikimate + NADP+ <=> 3-Dehydroshikimate + NADPH + H+ (R02413, EC 1.1.1.25). Catalysed by shikimate dehydrogenase: aroE (V6L78_03165).
Step 5: Shikimate <=> Shikimate 3-phosphate. ATP + Shikimate <=> ADP + Shikimate 3-phosphate (R02412, EC 2.7.1.71). Catalysed by shikimate kinase: aroK (V6L78_01310).
Step 6: Shikimate 3-phosphate <=> 5-O-(1-Carboxyvinyl)-3-phosphoshikimate. Phosphoenolpyruvate + Shikimate 3-phosphate <=> Orthophosphate + 5-O-(1-Carboxyvinyl)-3-phosphoshikimate (R03460, EC 2.5.1.19). Catalysed by 3-phosphoshikimate 1-carboxyvinyltransferase: aroA (V6L78_20550); cyclohexadieny/prephenate dehydrogenase / 3-phosphoshikimate 1-carboxyvinyltransferase: V6L78_25860.
Step 7: 5-O-(1-Carboxyvinyl)-3-phosphoshikimate <=> Chorismate. 5-O-(1-Carboxyvinyl)-3-phosphoshikimate <=> Chorismate + Orthophosphate (R01714, EC 4.2.3.5). Catalysed by chorismate synthase: aroC (V6L78_12890).

Tryptophan biosynthesis, chorismate => tryptophan (module M00023, complete in this genome)
Step 1: Chorismate <=> Anthranilate. Chorismate + Ammonia <=> Anthranilate + Pyruvate + H2O (R00985, EC 4.1.3.27). Catalysed by anthranilate synthase component I: trpE (V6L78_06345); anthranilate synthase component II: V6L78_06350. Alternatively: Chorismate + L-Glutamine <=> Anthranilate + Pyruvate + L-Glutamate (R00986, EC 4.1.3.27). Catalysed by anthranilate synthase component I: trpE; anthranilate synthase component II: V6L78_06350.
Step 2: Anthranilate <=> N-(5-Phospho-D-ribosyl)anthranilate. N-(5-Phospho-D-ribosyl)anthranilate + Diphosphate <=> Anthranilate + 5-Phospho-alpha-D-ribose 1-diphosphate (R01073, EC 2.4.2.18). Catalysed by anthranilate phosphoribosyltransferase: trpD (V6L78_06355).
Step 3: N-(5-Phospho-D-ribosyl)anthranilate <=> 1-(2-Carboxyphenylamino)-1-deoxy-D-ribulose 5-phosphate (R03509, EC 5.3.1.24). Catalysed by phosphoribosylanthranilate isomerase: V6L78_13955.
Step 4: 1-(2-Carboxyphenylamino)-1-deoxy-D-ribulose 5-phosphate <=> Indoleglycerol phosphate. 1-(2-Carboxyphenylamino)-1-deoxy-D-ribulose 5-phosphate <=> Indoleglycerol phosphate + CO2 + H2O (R03508, EC 4.1.1.48). Catalysed by indole-3-glycerol phosphate synthase: trpC (V6L78_06360).
Step 5: Indoleglycerol phosphate <=> L-Tryptophan. L-Serine + Indoleglycerol phosphate <=> L-Tryptophan + D-Glyceraldehyde 3-phosphate + H2O (R02722, EC 4.2.1.20). Catalysed by tryptophan synthase alpha chain: trpA (V6L78_03110); tryptophan synthase beta chain: trpB (V6L78_03105).

Threonine biosynthesis, aspartate => homoserine => threonine (module M00018, complete in this genome)
Step 1: L-Aspartate <=> 4-Phospho-L-aspartate. ATP + L-Aspartate <=> ADP + 4-Phospho-L-aspartate (R00480, EC 2.7.2.4). Catalysed by aspartate kinase: V6L78_10760.
Step 2: 4-Phospho-L-aspartate <=> L-Aspartate 4-semialdehyde. L-Aspartate 4-semialdehyde + Orthophosphate + NADP+ <=> 4-Phospho-L-aspartate + NADPH + H+ (R02291, EC 1.2.1.11). Catalysed by aspartate-semialdehyde dehydrogenase: asd (V6L78_13935).
Step 3: L-Aspartate 4-semialdehyde <=> L-Homoserine. L-Homoserine + NAD+ <=> L-Aspartate 4-semialdehyde + NADH + H+ (R01773, EC 1.1.1.3). Catalysed by homoserine dehydrogenase: V6L78_09415. Alternatively: L-Homoserine + NADP+ <=> L-Aspartate 4-semialdehyde + NADPH + H+ (R01775, EC 1.1.1.3). Catalysed by homoserine dehydrogenase: V6L78_09415.
Step 4: L-Homoserine <=> O-Phospho-L-homoserine. ATP + L-Homoserine <=> ADP + O-Phospho-L-homoserine (R01771, EC 2.7.1.39). Catalysed by phosphoserine / homoserine phosphotransferase: thrH (V6L78_11290); homoserine kinase type II: V6L78_02900.
Step 5: O-Phospho-L-homoserine <=> L-Threonine. O-Phospho-L-homoserine + H2O <=> L-Threonine + Orthophosphate (R01466, EC 4.2.3.1). Catalysed by threonine synthase: thrC (V6L78_09420).

Leucine biosynthesis, 2-oxoisovalerate => 2-oxoisocaproate (module M00432, complete in this genome)
Step 1: 3-Methyl-2-oxobutanoic acid + Acetyl-CoA <=> alpha-Isopropylmalate. alpha-Isopropylmalate + CoA <=> Acetyl-CoA + 3-Methyl-2-oxobutanoic acid + H2O (R01213, EC 2.3.3.13). Catalysed by 2-isopropylmalate synthase: leuA (V6L78_09195).
Step 2: alpha-Isopropylmalate <=> (2R,3S)-3-Isopropylmalate. alpha-Isopropylmalate <=> 2-Isopropylmaleate + H2O (R03968, EC 4.2.1.33). Catalysed by 3-isopropylmalate/(R)-2-methylmalate dehydratase large subunit: leuC (V6L78_13915), leuC (V6L78_23885); 3-isopropylmalate/(R)-2-methylmalate dehydratase small subunit: leuD (V6L78_13920), leuD (V6L78_23880). Then: (2R,3S)-3-Isopropylmalate <=> 2-Isopropylmaleate + H2O (R04001, EC 4.2.1.33). Catalysed by 3-isopropylmalate/(R)-2-methylmalate dehydratase large subunit: leuC; 3-isopropylmalate/(R)-2-methylmalate dehydratase small subunit: leuD.
Step 3: (2R,3S)-3-Isopropylmalate => 4-Methyl-2-oxopentanoate. (2R,3S)-3-Isopropylmalate + NAD+ <=> (2S)-2-Isopropyl-3-oxosuccinate + NADH + H+ (R04426, EC 1.1.1.85). Catalysed by 3-isopropylmalate dehydrogenase: leuB (V6L78_13930). Then: 4-Methyl-2-oxopentanoate + CO2 <=> (2S)-2-Isopropyl-3-oxosuccinate (R01652). Non-enzymatic.

dTDP-L-Rha biosynthesis, Glc-1P => dTDP-L-Rha (module M00793, complete in this genome)
Step 1: D-Glucose 1-phosphate <=> dTDP-glucose. dTTP + D-Glucose 1-phosphate <=> Diphosphate + dTDP-glucose (R02328, EC 2.7.7.24). Catalysed by glucose-1-phosphate thymidylyltransferase: rfbA (V6L78_01990).
Step 2: dTDP-glucose <=> dTDP-4-oxo-6-deoxy-D-glucose. dTDP-glucose <=> dTDP-4-oxo-6-deoxy-D-glucose + H2O (R06513, EC 4.2.1.46). Catalysed by dTDP-glucose 4,6-dehydratase: rfbB (V6L78_01985).
Step 3: dTDP-4-oxo-6-deoxy-D-glucose <=> dTDP-4-dehydro-beta-L-rhamnose (R06514, EC 5.1.3.13). Catalysed by dTDP-4-dehydrorhamnose 3,5-epimerase: rfbC (V6L78_01995).
Step 4: dTDP-4-dehydro-beta-L-rhamnose <=> dTDP-L-rhamnose. dTDP-L-rhamnose + NADP+ <=> dTDP-4-dehydro-beta-L-rhamnose + NADPH + H+ (R02777, EC 1.1.1.133). Catalysed by dTDP-4-dehydrorhamnose reductase: rfbD (V6L78_02000), V6L78_06770.

Phenylalanine biosynthesis, chorismate => phenylpyruvate => phenylalanine (module M00024, complete in this genome)
Step 1: Chorismate <=> Prephenate (R01715, EC 5.4.99.5). Catalysed by chorismate mutase: V6L78_01640; chorismate mutase / prephenate dehydratase: pheA (V6L78_25870).
Step 2: Prephenate <=> Phenylpyruvate. Prephenate <=> Phenylpyruvate + H2O + CO2 (R01373, EC 4.2.1.51, 4.2.1.91). Catalysed by cyclohexadienyl dehydratase: V6L78_26475; chorismate mutase / prephenate dehydratase: pheA.
Step 3: Phenylpyruvate <=> L-Phenylalanine. L-Phenylalanine + 2-Oxoglutarate <=> Phenylpyruvate + L-Glutamate (R00694, EC 2.6.1.1, 2.6.1.57, 2.6.1.9). Catalysed by aspartate aminotransferase: V6L78_20195, V6L78_23390; aspartate aminotransferase: V6L78_12255; histidinol-phosphate aminotransferase: V6L78_08865, hisC; aromatic-amino-acid transaminase: V6L78_13835.

Tyrosine biosynthesis, chorismate => arogenate => tyrosine (module M00040, complete in this genome)
Step 1: Chorismate <=> Prephenate. Reaction R01715 (V6L78_01640, pheA), as in step 1 of module M00024.
Step 2: Prephenate <=> L-Arogenate. Oxaloacetate + L-Arogenate <=> L-Aspartate + Prephenate (R01731, EC 2.6.1.57). Catalysed by aromatic-amino-acid transaminase: V6L78_13835.
Step 3: L-Arogenate <=> L-Tyrosine. L-Arogenate + NAD+ <=> L-Tyrosine + CO2 + NADH + H+ (R00732, EC 1.3.1.43). Catalysed by cyclohexadieny/prephenate dehydrogenase / 3-phosphoshikimate 1-carboxyvinyltransferase: V6L78_25860.

Cysteine biosynthesis, serine => cysteine (module M00021, complete in this genome)
Step 1: L-Serine <=> O-Acetyl-L-serine. L-Serine + Acetyl-CoA <=> O-Acetyl-L-serine + CoA (R00586, EC 2.3.1.30). Catalysed by serine O-acetyltransferase: epsC (V6L78_02200), cysE (V6L78_09095), V6L78_11365, V6L78_24105.
Step 2: O-Acetyl-L-serine + Hydrogen sulfide <=> L-Cysteine. O-Acetyl-L-serine + Hydrogen sulfide <=> L-Cysteine + Acetate (R00897, EC 2.5.1.47). Catalysed by cysteine synthase: V6L78_11370, V6L78_27690.

C5 isoprenoid biosynthesis, non-mevalonate pathway (module M00096, partly present)
Step 1: D-Glyceraldehyde 3-phosphate + Pyruvate <=> 1-Deoxy-D-xylulose 5-phosphate. Pyruvate + D-Glyceraldehyde 3-phosphate <=> 1-Deoxy-D-xylulose 5-phosphate + CO2 (R05636, EC 2.2.1.7). Catalysed by 1-deoxy-D-xylulose-5-phosphate synthase: dxs (V6L78_06880).
Step 2: 1-Deoxy-D-xylulose 5-phosphate <=> 2-C-Methyl-D-erythritol 4-phosphate. 2-C-Methyl-D-erythritol 4-phosphate + NADP+ <=> 1-Deoxy-D-xylulose 5-phosphate + NADPH + H+ (R05688, EC 1.1.1.267). Catalysed by 1-deoxy-D-xylulose-5-phosphate reductoisomerase: ispC (V6L78_28000).
Step 3: 2-C-Methyl-D-erythritol 4-phosphate <=> 4-(Cytidine 5'-diphospho)-2-C-methyl-D-erythritol. 2-C-Methyl-D-erythritol 4-phosphate + CTP <=> 4-(Cytidine 5'-diphospho)-2-C-methyl-D-erythritol + Diphosphate (R05633, EC 2.7.7.60). Catalysed by 2-C-methyl-D-erythritol 4-phosphate cytidylyltransferase: ispD (V6L78_27920).
Step 4: 4-(Cytidine 5'-diphospho)-2-C-methyl-D-erythritol <=> 2-Phospho-4-(cytidine 5'-diphospho)-2-C-methyl-D-erythritol. 4-(Cytidine 5'-diphospho)-2-C-methyl-D-erythritol + ATP <=> 2-Phospho-4-(cytidine 5'-diphospho)-2-C-methyl-D-erythritol + ADP (R05634, EC 2.7.1.148). Catalysed by 4-diphosphocytidyl-2-C-methyl-D-erythritol kinase: ispE (V6L78_30965).
Step 5: 2-Phospho-4-(cytidine 5'-diphospho)-2-C-methyl-D-erythritol <=> 2-C-Methyl-D-erythritol 2,4-cyclodiphosphate. 2-Phospho-4-(cytidine 5'-diphospho)-2-C-methyl-D-erythritol <=> 2-C-Methyl-D-erythritol 2,4-cyclodiphosphate + CMP (R05637, EC 4.6.1.12). Catalysed by 2-C-methyl-D-erythritol 2,4-cyclodiphosphate synthase: ispF (V6L78_27900).
Step 6: 2-C-Methyl-D-erythritol 2,4-cyclodiphosphate <=> 1-Hydroxy-2-methyl-2-butenyl 4-diphosphate. 2-C-Methyl-D-erythritol 2,4-cyclodiphosphate + 2 Reduced ferredoxin <=> 1-Hydroxy-2-methyl-2-butenyl 4-diphosphate + H2O + 2 Oxidized ferredoxin (R08689, EC 1.17.7.1). Catalysed by (E)-4-hydroxy-3-methylbut-2-enyl-diphosphate synthase: ispG (V6L78_09160). Alternatively: 1-Hydroxy-2-methyl-2-butenyl 4-diphosphate + H2O + Oxidized flavodoxin <=> 2-C-Methyl-D-erythritol 2,4-cyclodiphosphate + Reduced flavodoxin (R10859, EC 1.17.7.3). Catalysed by (E)-4-hydroxy-3-methylbut-2-enyl-diphosphate synthase: ispG.
Step 7: 1-Hydroxy-2-methyl-2-butenyl 4-diphosphate <=> Isopentenyl diphosphate. 1-Hydroxy-2-methyl-2-butenyl 4-diphosphate + 2 Reduced ferredoxin + 2 H+ <=> Isopentenyl diphosphate + 2 Oxidized ferredoxin + H2O (R05884, EC 1.17.7.4). Catalysed by 4-hydroxy-3-methylbut-2-en-1-yl diphosphate reductase: ispH (V6L78_30775).
Step 8: Isopentenyl diphosphate <=> Dimethylallyl diphosphate. Reaction R01123. No gene is listed for this step.

Lysine biosynthesis, DAP aminotransferase pathway, aspartate => lysine (module M00527, partly present)
Step 1: L-Aspartate <=> 4-Phospho-L-aspartate. Reaction R00480 (V6L78_10760), as in step 1 of module M00018.
Step 2: 4-Phospho-L-aspartate <=> L-Aspartate 4-semialdehyde. Reaction R02291 (asd), as in step 2 of module M00018.
Step 3: L-Aspartate 4-semialdehyde <=> (2S,4S)-4-Hydroxy-2,3,4,5-tetrahydrodipicolinate. L-Aspartate 4-semialdehyde + Pyruvate <=> (2S,4S)-4-Hydroxy-2,3,4,5-tetrahydrodipicolinate + H2O (R10147, EC 4.3.3.7). Catalysed by 4-hydroxy-tetrahydrodipicolinate synthase: dapA (V6L78_17800), dapA (V6L78_27060), V6L78_27335.
Step 4: (2S,4S)-4-Hydroxy-2,3,4,5-tetrahydrodipicolinate <=> 2,3,4,5-Tetrahydrodipicolinate. 2,3,4,5-Tetrahydrodipicolinate + NAD+ + H2O <=> (2S,4S)-4-Hydroxy-2,3,4,5-tetrahydrodipicolinate + NADH + H+ (R04198, EC 1.17.1.8). Catalysed by 4-hydroxy-tetrahydrodipicolinate reductase: dapB (V6L78_08165). Alternatively: 2,3,4,5-Tetrahydrodipicolinate + NADP+ + H2O <=> (2S,4S)-4-Hydroxy-2,3,4,5-tetrahydrodipicolinate + NADPH + H+ (R04199, EC 1.17.1.8). Catalysed by 4-hydroxy-tetrahydrodipicolinate reductase: dapB.
Step 5: 2,3,4,5-Tetrahydrodipicolinate <=> LL-2,6-Diaminoheptanedioate. Reaction R07613. No gene is listed for this step.
Step 6: LL-2,6-Diaminoheptanedioate <=> meso-2,6-Diaminoheptanedioate (R02735, EC 5.1.1.7). Catalysed by diaminopimelate epimerase: dapF (V6L78_04295), dapF (V6L78_17040), V6L78_23495.
Step 7: meso-2,6-Diaminoheptanedioate <=> L-Lysine. meso-2,6-Diaminoheptanedioate <=> L-Lysine + CO2 (R00451, EC 4.1.1.20). Catalysed by diaminopimelate decarboxylase: lysA (V6L78_04300).

Glyoxylate cycle (module M00012, partly present)
Step 1: Acetyl-CoA + Oxaloacetate <=> Citrate. Citrate + CoA <=> Acetyl-CoA + H2O + Oxaloacetate (R00351, EC 2.3.3.1, 2.3.3.5). Catalysed by citrate synthase: gltA (V6L78_25070); 2-methylcitrate synthase: prpC (V6L78_11335).
Step 2: Citrate <=> cis-Aconitate. Citrate <=> cis-Aconitate + H2O (R01325, EC 4.2.1.3). Catalysed by aconitate hydratase 2 / 2-methylisocitrate dehydratase: acnB (V6L78_17425); aconitate hydratase A / 2-methylisocitrate dehydratase: acnA (V6L78_26305).
Step 3: cis-Aconitate <=> Isocitrate. Isocitrate <=> cis-Aconitate + H2O (R01900, EC 4.2.1.3). Catalysed by aconitate hydratase 2 / 2-methylisocitrate dehydratase: acnB; aconitate hydratase A / 2-methylisocitrate dehydratase: acnA.
